2702.335 (emmamglass/bacterialvaginosis_interactions): Purine metabolism
Organism: Gardnerella vaginalis
67 reactions and 53 genes.
The model file names no subsystems; reactions are grouped by the subsystem or pathway that their identifiers have in BiGG, VMH, KEGG or MetaCyc, so a group may be only a fragment of its pathway.
Identifiers like gva:HMPREF0424_0272 are KEGG genes, often of other species, which seem to stand in for this genome's matching genes.

- ATP + dAMP + H+ <-> ADP + dADP in the cytosol. Atp:Damp Phosphotransferase (EC 2.7.4.11, 2.7.4.3), encoded by gva:HMPREF0424_0272.
- ADP + trdrd <-> H2O + dADP + trdox in the cytosol. 2'-Deoxyadenosine 5'-diphosphate:oxidized-thioredoxin (EC 1.17.4.1), encoded by kcr:Kcr_0134 or gvg:HMPREF0421_21333 or gva:HMPREF0424_0177.
- Phosphoenolpyruvate + H+ + dADP <-> dATP + Pyruvate in the cytosol. dATP:pyruvate 2-O-phosphotransferase (EC 2.7.1.40), encoded by gva:HMPREF0424_0607.
- GDP + Phosphoenolpyruvate + H+ <-> Pyruvate + GTP in the cytosol. GTP:pyruvate 2-O-phosphotransferase (EC 2.7.1.40), encoded by gva:HMPREF0424_0607.
- Phosphoenolpyruvate + H+ + dGDP <-> Pyruvate + dGTP in the cytosol. dATP:pyruvate O2-phosphotransferase (EC 2.7.1.40), encoded by gva:HMPREF0424_0607.
- dGTP + H2O -> PPi + 2 H+ + dGMP in the cytosol. 2'-Deoxyguanosine 5'-triphosphate diphosphohydrolase (EC 3.6.1.-, 3.6.1.19), encoded by gva:HMPREF0424_0340 or cst:CLOST_0588.
- dGMP + H2O -> Deoxyguanosine + Phosphate in the cytosol. 2'-Deoxyguanosine 5'-monophosphate phosphohydrolase (EC 3.1.3.5), encoded by bana:BARAN1_0251 or nmk:CHR53_23625.
- H2O + dGTP <-> Triphosphate + Deoxyguanosine + H+ in the cytosol. dGTP triphosphohydrolase (EC 3.1.5.1), encoded by gva:HMPREF0424_1051.
- ATP + H+ + dGMP <-> ADP + dGDP in the cytosol. Dgmp Phosphotransferase (EC 2.7.4.12, 2.7.4.8), encoded by gva:HMPREF0424_0915.
- GDP + trdrd <-> dGDP + H2O + trdox in the cytosol. 2'-Deoxyguanosine 5'-diphosphate:oxidized-thioredoxin (EC 1.17.4.1), encoded by kcr:Kcr_0134 or gvg:HMPREF0421_21333 or gva:HMPREF0424_0177.
- AMP + ATP + H+ <-> 2 ADP in the cytosol. Adenylokinase (EC 2.7.4.3), encoded by gva:HMPREF0424_0272.
- (S)-(+)-allantoin + H2O -> H+ + Allantoate in the cytosol. Allantoinase (EC 3.5.2.5), encoded by gva:HMPREF0424_0775.
- Allantoate + H2O + 2 H+ <-> NH3 + Ureidoglycine + CO2 in the cytosol. Allantoate deiminase (EC 3.5.3.9), encoded by gva:HMPREF0424_0773.
- H2O + ATP -> ADP + Phosphate + H+ in the cytosol. 3.6.4.9-RXN (EC 3.6.1.15, 3.6.1.3, 3.6.1.5), encoded by opr:Ocepr_0567 or sta:STHERM_c14920 or cki:Calkr_2296 or cmq:B840_02390.
- APS + PPi -> Sulfate + ATP in the cytosol. Sulfate Adenylyltransferase (EC 2.7.7.4), encoded by abq:ABAZ39_06030 or gak:X907_0578 or rpe:RPE_1761 or pmob:HG718_01310 or azt:TSH58p_03810.
- ATP + APS <-> 3-phosphoadenylylsulfate + ADP + H+ in the cytosol. Adenylylsulfate Kinase (EC 2.7.1.25), encoded by abq:ABAZ39_06030 or gak:X907_0578 or rpe:RPE_1761 or pmob:HG718_01310 or azt:TSH58p_03810.
- 5'-Phosphoribosyl-4-carboxy-5-aminoimidazole -> 5-phosphoribosyl-5-carboxyaminoimidazole + H+ in the cytosol. 5-carboxyamino-1-(5-phospho-D-ribosyl)imidazole carboxymutase (EC 5.4.99.18), encoded by gva:HMPREF0424_1038.
- H2O + AMP <-> alpha-D-Ribose 5-phosphate + Adenine in the cytosol. Amp Phosphoribohydrolase (EC 3.2.2.4), encoded by xpo:XPG1_2741.
- PRPP + Adenine -> PPi + AMP + H+ in the cytosol. ADENPRIBOSYLTRAN-RXN (EC 2.4.2.7, 2.4.2.8), encoded by gva:HMPREF0424_0834 or gva:HMPREF0424_1133 or syf:Synpcc7942_2454.
- H2O + Adenosine <-> Adenine + beta-D-Ribofuranose in the cytosol. N-Ribosyladenine Ribohydrolase (EC 3.2.2.1, 3.2.2.7), encoded by gvg:HMPREF0421_21146.
- H2O + Inosine <-> HYXN + beta-D-Ribofuranose in the cytosol. Inosinase (EC 3.2.2.1, 3.2.2.2), encoded by gvg:HMPREF0421_21146.
- HYXN + PRPP -> PPi + H+ + IMP in the cytosol. Hypoxanthine Phosphoribosyltransferase (EC 2.4.2.8), encoded by gva:HMPREF0424_1133.
- IMP + H2O <-> Inosine + Phosphate in the cytosol. 5'-AMP nucleotidase (EC 3.1.3.5, 3.1.3.99), encoded by bana:BARAN1_0251 or nmk:CHR53_23625.
- H2O + NAD + IMP <-> NADH + H+ + XMP in the cytosol. IMP dehydrogenase (EC 1.1.1.205), encoded by gva:HMPREF0424_0814 or gva:HMPREF0424_1082.
- H2O + XMP -> Xanthosine + Phosphate in the cytosol. Xanthosine 5'-Phosphate Phosphohydrolase (EC 3.1.3.5), encoded by bana:BARAN1_0251 or nmk:CHR53_23625.
- H2O + Xanthosine <-> D-Ribose + XAN in the cytosol. RXN0-363 (EC 3.2.2.1, 3.2.2.8), encoded by gvg:HMPREF0421_21146.
- PRPP + XAN -> XMP + PPi + H+ in the cytosol. Xmp:Pyrophosphate Phosphoribosyltransferase (EC 2.4.2.22, 2.4.2.8), encoded by gva:HMPREF0424_0364 or gva:HMPREF0424_1133.
- ATP + NH3 + XMP -> PPi + AMP + 3 H+ + GMP in the cytosol. Gmp Synthetase (EC 6.3.4.1, 6.3.5.2), encoded by gva:HMPREF0424_0626.
- H2O + GMP <-> Guanosine + Phosphate in the cytosol. 5'-AMP nucleotidase (EC 3.1.3.5), encoded by bana:BARAN1_0251 or nmk:CHR53_23625.
- H2O + Guanosine <-> Guanine + beta-D-Ribofuranose in the cytosol. Guanosine ribohydrolase (EC 3.2.2.1), encoded by gvg:HMPREF0421_21146.
- Guanine + PRPP -> GMP + PPi + H+ in the cytosol. Diphosphate 5-Phospho-Alpha-D-Ribosyltransferase (EC 2.4.2.22, 2.4.2.7, 2.4.2.8), encoded by gva:HMPREF0424_0364 or gva:HMPREF0424_0834 or gva:HMPREF0424_1133 or syf:Synpcc7942_2454.
- ATP + H+ + GMP <-> ADP + GDP in the cytosol. Guanylate Kinase (EC 2.7.4.8), encoded by gva:HMPREF0424_0915.
- H2O + H+ + Guanine -> NH3 + XAN in the cytosol. Guanine Deaminase (EC 3.5.4.3), encoded by rru:Rru_A0650.
- H2O + ATP + L-Glutamine + XMP -> PPi + AMP + L-Glutamate + 3 H+ + GMP in the cytosol. GMP synthase (EC 6.3.5.2), encoded by gva:HMPREF0424_0626.
- GTP + L-Aspartate + IMP -> Phosphate + GDP + 2 H+ + Adenylosuccinate in the cytosol. ADENYLOSUCCINATE-SYNTHASE-RXN (EC 6.3.4.4), encoded by gva:HMPREF0424_0115.
- Adenylosuccinate <-> AMP + Fumarate in the cytosol. 6-N-(1,2-dicarboxyethyl)AMP AMP-lyase (EC 4.3.2.2), encoded by gva:HMPREF0424_0707.
- SAICAR <-> Fumarate + AICAR in the cytosol. 6-N-(1,2-Dicarboxyethyl)Amp Amp-Lyase (EC 4.3.2.2), encoded by gva:HMPREF0424_0707.
- 10-Formyltetrahydrofolate + AICAR <-> FAICAR + Tetrahydrofolate in the cytosol. 10-Formyltetrahydrofolate:5'-phosphoribosyl-5-amino-4- (EC 2.1.2.3), encoded by gva:HMPREF0424_0832.
- 10-Formyltetrahydrofolate + GAR <-> H+ + Tetrahydrofolate + N-Formyl-GAR in the cytosol. Phosphoribosylglycinamide Formyltransferase (EC 2.1.2.2), encoded by gva:HMPREF0424_1029.
- H2O + ATP + L-Glutamine + N-Formyl-GAR -> 5'-Phosphoribosylformylglycinamidine + ADP + Phosphate + L-Glutamate + H+ in the cytosol. Phosphoribosylformylglycinamidine Synthase (EC 6.3.5.3), encoded by gva:HMPREF0424_1031.
- ATP + 5'-Phosphoribosylformylglycinamidine <-> ADP + Phosphate + H+ + AIR in the cytosol. Phosphoribosylformylglycinamidine Cyclo-Ligase (EC 6.3.3.1), encoded by erm:EYR00_11420 or gva:HMPREF0424_1033.
- AIR + ATP + H2CO3 -> 5-phosphoribosyl-5-carboxyaminoimidazole + ADP + Phosphate + 2 H+ in the cytosol. 5-Amino-1-(5-Phospho-D-Ribosyl)Imidazole:Carbon-Dioxide Ligase (Adp-Forming) (EC 6.3.4.18), encoded by gva:HMPREF0424_1039.
- FAICAR -> H2O + IMP in the cytosol. IMP 1,2-hydrolase (decyclizing) (EC 2.1.2.3, 3.5.4.10), encoded by gva:HMPREF0424_0832.
- H2O + AMP -> Adenosine + Phosphate in the cytosol. 5'-Nucleotidase (EC 3.1.3.5), encoded by bana:BARAN1_0251 or nmk:CHR53_23625.
- H2O + dAMP -> Deoxyadenosine + Phosphate in the cytosol. 2'-Deoxyadenosine 5'-monophosphate phosphohydrolase (EC 3.1.3.5), encoded by bana:BARAN1_0251 or nmk:CHR53_23625.
- 5-Amino-4-imidazolecarboxyamide + PRPP -> AICAR + PPi + H+ in the cytosol. 1-(5'-Phosphoribosyl)-5-Amino-4-Imidazolecarboxamide:Pyrophosphate Phosphoribosyltransferase (EC 2.4.2.7), encoded by gva:HMPREF0424_0834 or syf:Synpcc7942_2454.
- ATP -> cAMP + PPi + H+ in the cytosol. Adenylate Cyclase, Nucleus (EC 4.6.1.1), encoded by arp:NIES39_A07050 or aba:Acid345_2395 or ter:Tery_3412 or lfs:HFV01_24045.
- GTP -> cGMP + PPi + H+ in the cytosol. Guanylate Cyclase, Nucleus (EC 4.6.1.1, 4.6.1.2), encoded by arp:NIES39_A07050 or aba:Acid345_2395 or ter:Tery_3412 or lfs:HFV01_24045.
- ATP + GTP <-> AMP + 2 H+ + Guanosine 5'-triphosphate,3'-diphosphate in the cytosol. Gtp Diphosphokinase (EC 2.7.6.5), encoded by gva:HMPREF0424_1091 or gva:HMPREF0424_0704.
- Guanosine 5'-triphosphate,3'-diphosphate + H2O -> Guanosine 3',5'-bis(diphosphate) + Phosphate + H+ in the cytosol. Guanosine-5'-Triphosphate,3'-Diphosphate Pyrophosphatase (EC 3.6.1.11, 3.6.1.40), encoded by gva:HMPREF0424_0667.
- H2O + Guanosine 3',5'-bis(diphosphate) -> PPi + GDP in the cytosol. Guanosine-3',5'-bis(diphosphate) 3'-pyrophosphohydrolase (EC 3.1.7.2), encoded by gva:HMPREF0424_0704.
- dITP + H2O -> dIMP + PPi + 2 H+ in the cytosol. 2'-Deoxyinosine-5'-triphosphate pyrophosphohydrolase (EC 3.6.1.-, 3.6.1.19), encoded by gva:HMPREF0424_0340 or cst:CLOST_0588.
- H2O + GTP -> PPi + 2 H+ + GMP in the cytosol. GTP diphosphohydrolase (diphosphate-forming) (EC 3.6.1.19, 3.6.1.8), encoded by gva:HMPREF0424_0340 or cst:CLOST_0588.
- ITP + H2O -> PPi + 2 H+ + IMP in the cytosol. Inosine 5'-triphosphate pyrophosphohydrolase (EC 3.6.1.-, 3.6.1.19, 3.6.1.8), encoded by gva:HMPREF0424_0340 or cst:CLOST_0588.
- ATP + L-Aspartate + 5'-Phosphoribosyl-4-carboxy-5-aminoimidazole -> ADP + Phosphate + 2 H+ + SAICAR in the cytosol. Phosphoribosylaminoimidazole-Succinocarboxamide Synthetase (EC 6.3.2.6), encoded by gva:HMPREF0424_1030.
- XppppX + H2O -> H+ + XMP + XTP in the cytosol. P1,P4-Bis(5'-nucleosyl)-tetraphosphate nucleotidohydrolase (EC 3.6.1.17), encoded by pas:Pars_2202.
- XTP + H2O -> PPi + 2 H+ + XMP in the cytosol. XTP pyrophosphohydrolase (EC 3.6.1.-, 3.6.1.19, 3.6.1.66), encoded by gva:HMPREF0424_0340 or cst:CLOST_0588.
- GppppG + H2O -> GTP + H+ + GMP in the cytosol. Bis(5'-Nucleosyl)-Tetraphosphatase (Asymmetrical) (EC 3.6.1.17), encoded by pas:Pars_2202.
- ATP + APS -> Sulfate + H+ + AppppA in the cytosol. APS:ATP adenylyltransferase (EC 2.7.7.53), encoded by noy:EXE57_16890.
- AppppA + H2O <-> ATP + AMP + H+ in the cytosol. P1,P4-Bis(5'-Adenosyl)-Tetraphosphate Adenylohydrolase (EC 3.6.1.17, 3.6.1.61), encoded by pas:Pars_2202.
- ATP + ADP -> Phosphate + H+ + AppppA in the cytosol. ADP:ATP adenylyltransferase (EC 2.7.7.53), encoded by noy:EXE57_16890.
- H2O + L-Glutamine + PRPP -> PPi + L-Glutamate + H+ + 5-Phosphoribosylamine in the cytosol. Glutamine Ribosylpyrophosphate 5-Phosphate Amidotransferase (EC 2.4.2.14), encoded by gva:HMPREF0424_1032.
- Glycine + 5-Phosphoribosylamine + ATP -> Phosphate + GAR + ADP + H+ in the cytosol. Phosphoribosylglycinamide Synthetase (EC 6.3.4.13), encoded by gva:HMPREF0424_1034.
- 2',3'-Cyclic GMP + H2O <-> Gp + H+ in the cytosol. 2',3'-Cyclic GMP 3'-nucleotidohydrolase (EC 3.1.4.16), encoded by nmk:CHR53_23625.
- H2O + Gp -> Phosphate + Guanosine in the cytosol. 3'-nucleotidase (GMP) (EC 3.1.3.6), encoded by nmk:CHR53_23625.
- 2',3'-Cyclic AMP + H2O <-> 3'-AMP + H+ in the cytosol. 2',3'-Cyclic AMP 3'-nucleotidohydrolase (EC 3.1.4.16), encoded by nmk:CHR53_23625.
- H2O + 3'-AMP -> Phosphate + Adenosine in the cytosol. 3'-Adenosine monophosphate phosphohydrolase (EC 3.1.3.6), encoded by nmk:CHR53_23625.

Genes: gva:HMPREF0424_0272, gva:HMPREF0424_1034, gva:HMPREF0424_0364, gva:HMPREF0424_1133, gva:HMPREF0424_0834, syf:Synpcc7942_2454, gva:HMPREF0424_0773, gva:HMPREF0424_1029, gva:HMPREF0424_0775, opr:Ocepr_0567, sta:STHERM_c14920, cki:Calkr_2296, cmq:B840_02390, abq:ABAZ39_06030, gak:X907_0578, rpe:RPE_1761, pmob:HG718_01310, azt:TSH58p_03810, gva:HMPREF0424_1031, gva:HMPREF0424_1038, kcr:Kcr_0134, gvg:HMPREF0421_21333, gva:HMPREF0424_0177, xpo:XPG1_2741, bana:BARAN1_0251, nmk:CHR53_23625, gva:HMPREF0424_0667, gva:HMPREF0424_1039, arp:NIES39_A07050, aba:Acid345_2395, ter:Tery_3412, lfs:HFV01_24045, gva:HMPREF0424_1091, gva:HMPREF0424_0704, gva:HMPREF0424_0707, gva:HMPREF0424_0814, gva:HMPREF0424_1082, gva:HMPREF0424_0626, gva:HMPREF0424_0915, erm:EYR00_11420, gva:HMPREF0424_1033, gva:HMPREF0424_0340, cst:CLOST_0588, gva:HMPREF0424_1030, gvg:HMPREF0421_21146, gva:HMPREF0424_0832, rru:Rru_A0650, gva:HMPREF0424_0607, gva:HMPREF0424_1051, pas:Pars_2202, noy:EXE57_16890, gva:HMPREF0424_1032, gva:HMPREF0424_0115